ecKmarx (ecModels, model): Other reactions (part 2 of 2)
Organism: an organism that the file does not name
210 reactions and 110 genes.

118. Glycerone phosphate phosphohydrolase (arm)
   dihydroxyacetone phosphate + H2O -> pmet_r_1180  (cytoplasm)
   Genes: KLMA_40003 or LTP1 or PHO8

119. Glycerone phosphate phosphohydrolase (No1)
   pmet_r_1180 + 1.2346e-07 prot_W0T8S0 -> glycerone + phosphate  (cytoplasm)
   Genes: KLMA_40003

120. Glycerone phosphate phosphohydrolase (No2)
   pmet_r_1180 + 1.2346e-07 prot_W0TG40 -> glycerone + phosphate  (cytoplasm)
   Genes: LTP1

121. Glycerone phosphate phosphohydrolase (No3)
   1.2346e-07 prot_W0TFS9 + pmet_r_1180 -> glycerone + phosphate  (cytoplasm)
   Genes: PHO8

122. L-Serine hydro-lyase (adding homocysteine) (No1)
   L-serine + selenohomocysteine + 1.292e-05 prot_W0T7F7 -> H2O + L-selenocystathionine  (cytoplasm)
   Genes: CYS4

123. phosphatidylcholine acylhydrolase (arm)
   2 H2O + phosphatidylcholine -> pmet_r_1200  (cytoplasm)
   Genes: NTE1 or PLB or SPO1

124. phosphatidylcholine acylhydrolase (No1)
   1.4065e-07 prot_W0TDF9 + pmet_r_1200 -> 2 fatty acid + sn-glycero-3-phosphocholine  (cytoplasm)
   Genes: NTE1

125. phosphatidylcholine acylhydrolase (No2)
   1.4065e-07 prot_W0T2S9 + pmet_r_1200 -> 2 fatty acid + sn-glycero-3-phosphocholine  (cytoplasm)
   Genes: PLB

126. phosphatidylcholine acylhydrolase (No3)
   1.4065e-07 prot_W0T759 + pmet_r_1200 -> 2 fatty acid + sn-glycero-3-phosphocholine  (cytoplasm)
   Genes: SPO1

127. Propanoate:CoA ligase (AMP-forming) (arm)
   ATP + CoA + propanoate -> pmet_r_1201  (cytoplasm)
   Genes: ACS1 or ACS2

128. Propanoate:CoA ligase (AMP-forming) (No1)
   2.7612e-06 prot_W0T8F1 + pmet_r_1201 -> AMP + diphosphate + H+ + propionyl-CoA  (cytoplasm)
   Genes: ACS1

129. Propanoate:CoA ligase (AMP-forming) (No2)
   2.7612e-06 prot_W0TC09 + pmet_r_1201 -> AMP + diphosphate + H+ + propionyl-CoA  (cytoplasm)
   Genes: ACS2

130. sn-glycerol 3-phosphate:quinone oxidoreductase (No1)
   glycerol 3-phosphate [mitochondrion] + quinone [mitochondrion] + 8.3417e-06 prot_W0T8R1 [cytoplasm] -> dihydroxyacetone phosphate [mitochondrion] + 2 H+ [mitochondrion] + hydroquinone [mitochondrion]
   Genes: GUT2

131. sn-glycerol 3-phosphate:ubiquinone oxidoreductase (No1)
   glycerol 3-phosphate [mitochondrion] + ubiquinone-6 [mitochondrion] + 8.3417e-06 prot_W0T8R1 [cytoplasm] -> dihydroxyacetone phosphate [mitochondrion] + ubiquinol-6 [mitochondrion]
   Genes: GUT2

132. bicarbonate[c]+H+[c]<=>carbon dioxide[c]+H2O[c] (reversible) (No1)
   CO2 + H2O + 1.382e-10 prot_W0THB9 -> bicarbonate + H+  (cytoplasm)
   Genes: NCE103

133. 2 ATP[c]+bicarbonate[c]+ammonium[c]<=> 2 ADP[c]+carbamoyl phosphate[c]+phosphate[c], EC 6.3.5.5
   ammonium + 2 ATP + bicarbonate -> 2 ADP + carbamoyl phosphate + 2 H+ + phosphate  (cytoplasm)
   Genes: CPA1 or CPA2 or URA2

134. 2 ATP[c]+bicarbonate[c]+ammonium[c]<=> 2 ADP[c]+carbamoyl phosphate[c]+phosphate[c] (reversible), EC 6.3.5.5
   2 ADP + carbamoyl phosphate + 2 H+ + phosphate -> ammonium + 2 ATP + bicarbonate  (cytoplasm)
   Genes: CPA1 or CPA2 or URA2

135. bicarbonate[c]+H+[c]<=>carbon dioxide[c]+H2O[c] (No1)
   bicarbonate + H+ + 1.382e-10 prot_W0THB9 -> CO2 + H2O  (cytoplasm)
   Genes: NCE103

136. [eIF5A-precursor]-deoxyhypusine:NAD+ oxidoreductase, EC 2.5.1.46
   H+ + N-(4-aminobutylidene)-[eIF5A-precursor]-lysine + NADH -> [eIF5A-precursor]-deoxyhypusine + NAD  (cytoplasm)
   Genes: DYS1

137. [eIF5A-precursor]-deoxyhypusine:NAD+ oxidoreductase (reversible), EC 2.5.1.46
   [eIF5A-precursor]-deoxyhypusine + NAD -> H+ + N-(4-aminobutylidene)-[eIF5A-precursor]-lysine + NADH  (cytoplasm)
   Genes: DYS1

138. dehydrospermidine:[enzyme]-lysine N-4-aminobutylidenetransferase (reversible), EC 2.5.1.46
   N-(4-aminobutylidene)-[eIF5A-precursor]-lysine + trimethylenediamine -> [eIF5A-precursor]-lysine + dehydrospermidine + 2 H+  (cytoplasm)
   Genes: DYS1

139. dehydrospermidine:[enzyme]-lysine N-4-aminobutylidenetransferase, EC 2.5.1.46
   [eIF5A-precursor]-lysine + dehydrospermidine + 2 H+ -> N-(4-aminobutylidene)-[eIF5A-precursor]-lysine + trimethylenediamine  (cytoplasm)
   Genes: DYS1

140. Spermidine:eIF5A-lysine 4-aminobutyltransferase (propane-1,3-diamine-forming), EC 2.5.1.46
   [eIF5A-precursor]-lysine + spermidine -> [eIF5A-precursor]-deoxyhypusine + H+ + trimethylenediamine  (cytoplasm)
   Genes: DYS1

141. spermidine:NAD+ oxidoreductase (reversible), EC 2.5.1.46
   dehydrospermidine + 4 H+ + NADH -> NAD + spermidine  (cytoplasm)
   Genes: DYS1

142. spermidine:NAD+ oxidoreductase, EC 2.5.1.46
   NAD + spermidine -> dehydrospermidine + 4 H+ + NADH  (cytoplasm)
   Genes: DYS1

143. 1-Phosphatidyl-1D-myo-inositol 3,4-bisphosphate 3-phosphohydrolase, EC 3.1.3.64
   1-phosphatidyl-1D-myo-inositol 3,4-bisphosphate + H2O -> 1-phosphatidyl-1D-myo-inositol 4-phosphate + phosphate  (cytoplasm)
   Genes: SAC1 or YMR1

144. 1-Phosphatidyl-1D-myo-inositol 3,4-bisphosphate 3-phosphohydrolase (reversible), EC 3.1.3.64
   1-phosphatidyl-1D-myo-inositol 4-phosphate + phosphate -> 1-phosphatidyl-1D-myo-inositol 3,4-bisphosphate + H2O  (cytoplasm)
   Genes: SAC1 or YMR1

145. 2 ATP[m]+bicarbonate[m]+ammonium[m]<=>2 ADP[m]+carbamoyl phosphate[m]+phosphate[m], EC 6.3.5.5
   ammonium + 2 ATP + bicarbonate -> 2 ADP + carbamoyl phosphate + 2 H+ + phosphate  (mitochondrion)
   Genes: CPA1 or CPA2 or URA2

146. 2 ATP[m]+bicarbonate[m]+ammonium[m]<=>2 ADP[m]+carbamoyl phosphate[m]+phosphate[m] (reversible), EC 6.3.5.5
   2 ADP + carbamoyl phosphate + 2 H+ + phosphate -> ammonium + 2 ATP + bicarbonate  (mitochondrion)
   Genes: CPA1 or CPA2 or URA2

147. 2 H+[c]+2 S-adenosyl-L-methionine[c] + uroporphyrin III[c] => 2 S-adenosyl-L-homocysteine[c]+sirohydrochlorin[c]
   2 H+ + 2 S-adenosyl-L-methionine + uroporphyrin III -> 2 S-adenosyl-L-homocysteine + sirohydrochlorin  (cytoplasm)
   Genes: MET1

148. S-Adenosyl-L-methionine:2-(3-carboxy-3-aminopropyl)-L-histidine methyltransferase (reversible), EC 2.1.1.98
   2-[3-carboxy-3-(methylammonio)propyl]-L-histidine + H+ + S-adenosyl-L-homocysteine -> 2-(3-amino-3-carboxypropyl)-L-histidine + S-adenosyl-L-methionine  (cytoplasm)
   Genes: DPH5

149. S-Adenosyl-L-methionine:2-(3-carboxy-3-aminopropyl)-L-histidine methyltransferase, EC 2.1.1.98
   2-(3-amino-3-carboxypropyl)-L-histidine + S-adenosyl-L-methionine -> 2-[3-carboxy-3-(methylammonio)propyl]-L-histidine + H+ + S-adenosyl-L-homocysteine  (cytoplasm)
   Genes: DPH5

150. S-Adenosyl-L-methionine:2-(3-carboxy-3-aminopropyl)-L-histidine methyltransferase, EC 2.1.1.98
   2-[3-carboxy-3-(methylammonio)propyl]-L-histidine + S-adenosyl-L-methionine -> H+ + peptide 2-[3-carboxy-3-(dimethylammonio)propyl]-L-histidine + S-adenosyl-L-homocysteine  (cytoplasm)
   Genes: DPH5

151. S-Adenosyl-L-methionine:2-(3-carboxy-3-aminopropyl)-L-histidine methyltransferase (reversible), EC 2.1.1.98
   H+ + peptide 2-[3-carboxy-3-(dimethylammonio)propyl]-L-histidine + S-adenosyl-L-homocysteine -> 2-[3-carboxy-3-(methylammonio)propyl]-L-histidine + S-adenosyl-L-methionine  (cytoplasm)
   Genes: DPH5

152. 2-Aminobut-2-enoate aminohydrolase (spontaneous), EC 4.4.1.1, 4.4.1.2, 4.4.1.11
   2-aminobut-2-enoate + H+ + H2O -> 2-oxobutanoate + ammonium  (cytoplasm)
   Genes: CYS3 or KLMA_80406

153. 2-Aminobut-2-enoate aminohydrolase (spontaneous) (reversible), EC 4.4.1.1, 4.4.1.2, 4.4.1.11
   2-oxobutanoate + ammonium -> 2-aminobut-2-enoate + H+ + H2O  (cytoplasm)
   Genes: CYS3 or KLMA_80406

154. butanoate:NAD+ delta2-oxidoreductase, EC 1.3.1.31
   butanoic acid + NAD -> 2-butenoate + H+ + NADH  (cytoplasm)
   Genes: KYE1 or KYE1

155. butanoate:NAD+ delta2-oxidoreductase (reversible), EC 1.3.1.31
   2-butenoate + H+ + NADH -> butanoic acid + NAD  (cytoplasm)
   Genes: KYE1 or KYE1

156. crotonoyl-CoA[c]+H2O[c]<=>3-hydroxybutanoyl-CoA[c], EC 4.2.1.17
   crotonoyl-CoA + H2O -> 3-hydroxybutanoyl-CoA  (cytoplasm)
   Genes: FOX2

157. crotonoyl-CoA[c]+H2O[c]<=>3-hydroxybutanoyl-CoA[c] (reversible), EC 4.2.1.17
   3-hydroxybutanoyl-CoA -> crotonoyl-CoA + H2O  (cytoplasm)
   Genes: FOX2

158. fatty-acid--CoA ligase (octanoate)
   ATP + CoA + octanoate -> AMP + diphosphate + octanoyl-CoA  (cytoplasm)
   Genes: FAA1 or FAA2

159. peroxisomal acyl-CoA thioesterase
   H2O + octanoyl-CoA -> CoA + H+ + octanoate  (cytoplasm)
   Genes: TES1

160. fatty-acid--CoA ligase (octanoate) (reversible)
   AMP + diphosphate + octanoyl-CoA -> ATP + CoA + octanoate  (cytoplasm)
   Genes: FAA1 or FAA2

161. Fe2+:NAD+ oxidoreductase;, EC 1.16.1.7
   H+ + 2 iron + NAD -> 2 Fe3+ + NADH  (cytoplasm)
   Genes: CFL1 or FRE1 or FRE3 or FRE3 or FRE4 or FRE8

162. Fe2+:NAD+ oxidoreductase; (reversible), EC 1.16.1.7
   2 Fe3+ + NADH -> H+ + 2 iron + NAD  (cytoplasm)
   Genes: CFL1 or FRE1 or FRE3 or FRE3 or FRE4 or FRE8

163. G00140[c]+phosphatidylethanolamine[c]<=>diglyceride[c]+G00141[c]
   G00140 + phosphatidylethanolamine -> diglyceride + G00141  (cytoplasm)
   Genes: GPI13

164. G00140[c]+phosphatidylethanolamine[c]<=>diglyceride[c]+G00141[c] (reversible)
   diglyceride + G00141 -> G00140 + phosphatidylethanolamine  (cytoplasm)
   Genes: GPI13

165. glutathione:NAD+ oxidoreductase, EC 1.8.1.7
   2 glutathione + NAD -> glutathione disulfide + H+ + NADH  (mitochondrion)
   Genes: GLR1

166. glutathione:NAD+ oxidoreductase (reversible), EC 1.8.1.7
   glutathione disulfide + H+ + NADH -> 2 glutathione + NAD  (mitochondrion)
   Genes: GLR1

167. L-Tryptophan:phenylpyruvate aminotransferase, EC 2.6.1.28
   keto-phenylpyruvate + L-tryptophan -> indole-3-pyruvate + L-phenylalanine  (cytoplasm)
   Genes: ARO9

168. L-Tryptophan:phenylpyruvate aminotransferase (reversible), EC 2.6.1.28
   indole-3-pyruvate + L-phenylalanine -> keto-phenylpyruvate + L-tryptophan  (cytoplasm)
   Genes: ARO9

169. NAD[c]+xylitol[c]<=>D-xylose[c]+H+[c]+NADH[c]
   NAD + xylitol -> D-xylose + H+ + NADH  (cytoplasm)
   Genes: XYL1

170. NAD[c]+xylitol[c]<=>D-xylose[c]+H+[c]+NADH[c] (reversible)
   D-xylose + H+ + NADH -> NAD + xylitol  (cytoplasm)
   Genes: XYL1

171. 3alpha,7alpha,26-trihydroxy-5beta-cholestane[c]+NAD[c]<=>3alpha,7alpha-dihydroxy-5beta-cholestan-26-al[c]+H+[c]+NADH[c] (arm)
   3alpha,7alpha,26-trihydroxy-5beta-cholestane + NAD -> pmet_r_1136  (cytoplasm)
   Genes: ADH1 or ADH2 or ADH3 or ADH4 or ADH4a or SFA1 or adh

172. 3alpha,7alpha,26-trihydroxy-5beta-cholestane[c]+NAD[c]<=>3alpha,7alpha-dihydroxy-5beta-cholestan-26-al[c]+H+[c]+NADH[c] (No1)
   3.1458e-06 prot_W0TBC6 + pmet_r_1136 -> 3alpha,7alpha-dihydroxy-5beta-cholestan-26-al + H+ + NADH  (cytoplasm)
   Genes: ADH1

173. 3alpha,7alpha,26-trihydroxy-5beta-cholestane[c]+NAD[c]<=>3alpha,7alpha-dihydroxy-5beta-cholestan-26-al[c]+H+[c]+NADH[c] (reversible) (arm)
   3alpha,7alpha-dihydroxy-5beta-cholestan-26-al + H+ + NADH -> pmet_r_1136_REV  (cytoplasm)
   Genes: ADH1 or ADH2 or ADH3 or ADH4 or ADH4a or SFA1 or adh

174. 3alpha,7alpha,26-trihydroxy-5beta-cholestane[c]+NAD[c]<=>3alpha,7alpha-dihydroxy-5beta-cholestan-26-al[c]+H+[c]+NADH[c] (reversible) (No1)
   8.0515e-06 prot_W0TBC6 + pmet_r_1136_REV -> 3alpha,7alpha,26-trihydroxy-5beta-cholestane + NAD  (cytoplasm)
   Genes: ADH1

175. 3alpha,7alpha,26-trihydroxy-5beta-cholestane[c]+NAD[c]<=>3alpha,7alpha-dihydroxy-5beta-cholestan-26-al[c]+H+[c]+NADH[c] (reversible) (No2)
   8.0515e-06 prot_W0TDP8 + pmet_r_1136_REV -> 3alpha,7alpha,26-trihydroxy-5beta-cholestane + NAD  (cytoplasm)
   Genes: ADH2

176. 3alpha,7alpha,26-trihydroxy-5beta-cholestane[c]+NAD[c]<=>3alpha,7alpha-dihydroxy-5beta-cholestan-26-al[c]+H+[c]+NADH[c] (reversible) (No3)
   8.0515e-06 prot_W0TG45 + pmet_r_1136_REV -> 3alpha,7alpha,26-trihydroxy-5beta-cholestane + NAD  (cytoplasm)
   Genes: ADH3

177. 3alpha,7alpha,26-trihydroxy-5beta-cholestane[c]+NAD[c]<=>3alpha,7alpha-dihydroxy-5beta-cholestan-26-al[c]+H+[c]+NADH[c] (reversible) (No4)
   8.0515e-06 prot_W0T723 + pmet_r_1136_REV -> 3alpha,7alpha,26-trihydroxy-5beta-cholestane + NAD  (cytoplasm)
   Genes: ADH4

178. 3alpha,7alpha,26-trihydroxy-5beta-cholestane[c]+NAD[c]<=>3alpha,7alpha-dihydroxy-5beta-cholestan-26-al[c]+H+[c]+NADH[c] (reversible) (No5)
   8.0515e-06 prot_W0T5Y2 + pmet_r_1136_REV -> 3alpha,7alpha,26-trihydroxy-5beta-cholestane + NAD  (cytoplasm)
   Genes: ADH4a

179. 3alpha,7alpha,26-trihydroxy-5beta-cholestane[c]+NAD[c]<=>3alpha,7alpha-dihydroxy-5beta-cholestan-26-al[c]+H+[c]+NADH[c] (reversible) (No6)
   8.0515e-06 prot_W0TFU0 + pmet_r_1136_REV -> 3alpha,7alpha,26-trihydroxy-5beta-cholestane + NAD  (cytoplasm)
   Genes: SFA1

180. 3alpha,7alpha,26-trihydroxy-5beta-cholestane[c]+NAD[c]<=>3alpha,7alpha-dihydroxy-5beta-cholestan-26-al[c]+H+[c]+NADH[c] (reversible) (No7)
   8.0515e-06 prot_W0TC93 + pmet_r_1136_REV -> 3alpha,7alpha,26-trihydroxy-5beta-cholestane + NAD  (cytoplasm)
   Genes: adh

181. 3alpha,7alpha,26-trihydroxy-5beta-cholestane[c]+NAD[c]<=>3alpha,7alpha-dihydroxy-5beta-cholestan-26-al[c]+H+[c]+NADH[c] (No2)
   3.1458e-06 prot_W0TDP8 + pmet_r_1136 -> 3alpha,7alpha-dihydroxy-5beta-cholestan-26-al + H+ + NADH  (cytoplasm)
   Genes: ADH2

182. 3alpha,7alpha,26-trihydroxy-5beta-cholestane[c]+NAD[c]<=>3alpha,7alpha-dihydroxy-5beta-cholestan-26-al[c]+H+[c]+NADH[c] (No3)
   3.1458e-06 prot_W0TG45 + pmet_r_1136 -> 3alpha,7alpha-dihydroxy-5beta-cholestan-26-al + H+ + NADH  (cytoplasm)
   Genes: ADH3

183. 3alpha,7alpha,26-trihydroxy-5beta-cholestane[c]+NAD[c]<=>3alpha,7alpha-dihydroxy-5beta-cholestan-26-al[c]+H+[c]+NADH[c] (No4)
   3.1458e-06 prot_W0T723 + pmet_r_1136 -> 3alpha,7alpha-dihydroxy-5beta-cholestan-26-al + H+ + NADH  (cytoplasm)
   Genes: ADH4

184. 3alpha,7alpha,26-trihydroxy-5beta-cholestane[c]+NAD[c]<=>3alpha,7alpha-dihydroxy-5beta-cholestan-26-al[c]+H+[c]+NADH[c] (No5)
   3.1458e-06 prot_W0T5Y2 + pmet_r_1136 -> 3alpha,7alpha-dihydroxy-5beta-cholestan-26-al + H+ + NADH  (cytoplasm)
   Genes: ADH4a

185. 3alpha,7alpha,26-trihydroxy-5beta-cholestane[c]+NAD[c]<=>3alpha,7alpha-dihydroxy-5beta-cholestan-26-al[c]+H+[c]+NADH[c] (No6)
   3.1458e-06 prot_W0TFU0 + pmet_r_1136 -> 3alpha,7alpha-dihydroxy-5beta-cholestan-26-al + H+ + NADH  (cytoplasm)
   Genes: SFA1

186. 3alpha,7alpha,26-trihydroxy-5beta-cholestane[c]+NAD[c]<=>3alpha,7alpha-dihydroxy-5beta-cholestan-26-al[c]+H+[c]+NADH[c] (No7)
   3.1458e-06 prot_W0TC93 + pmet_r_1136 -> 3alpha,7alpha-dihydroxy-5beta-cholestan-26-al + H+ + NADH  (cytoplasm)
   Genes: adh

187. amylose[c]+phosphate[c]<=>D-glucose 1-phosphate[c] (No1)
   amylose + phosphate + 5.5006e-06 prot_W0T9E2 -> D-glucose 1-phosphate  (cytoplasm)
   Genes: GPH1

188. amylose[c]+phosphate[c]<=>D-glucose 1-phosphate[c] (reversible) (No1)
   D-glucose 1-phosphate + 0.27778 prot_W0T9E2 -> amylose + phosphate  (cytoplasm)
   Genes: GPH1

189. Dolichyl-diphosphooligosaccharide:protein-L-asparagine oligopolysaccharidotransferase (arm)
   dolichyl diphosphooligosaccharide + protein asparagine -> pmet_r_1173  (cytoplasm)
   Genes: KLMA_50597 or OST1 or OST2 or OST3 or OST6 or STT3 or WBP1

190. Dolichyl-diphosphooligosaccharide:protein-L-asparagine oligopolysaccharidotransferase (No1)
   pmet_r_1173 + 0.024172 prot_W0TEL3 -> dolichyl diphosphate + glycoprotein with the oligosaccharide chain attached by N-glycosyl linkage to protein L-asparagine + H+  (cytoplasm)
   Genes: KLMA_50597

191. Dolichyl-diphosphooligosaccharide:protein-L-asparagine oligopolysaccharidotransferase (reversible) (arm)
   dolichyl diphosphate + glycoprotein with the oligosaccharide chain attached by N-glycosyl linkage to protein L-asparagine + H+ -> pmet_r_1173_REV  (cytoplasm)
   Genes: KLMA_50597 or OST1 or OST2 or OST3 or OST6 or STT3 or WBP1

192. Dolichyl-diphosphooligosaccharide:protein-L-asparagine oligopolysaccharidotransferase (reversible) (No1)
   0.024172 prot_W0TEL3 + pmet_r_1173_REV -> dolichyl diphosphooligosaccharide + protein asparagine  (cytoplasm)
   Genes: KLMA_50597

193. Dolichyl-diphosphooligosaccharide:protein-L-asparagine oligopolysaccharidotransferase (reversible) (No2)
   0.024172 prot_W0T4N6 + pmet_r_1173_REV -> dolichyl diphosphooligosaccharide + protein asparagine  (cytoplasm)
   Genes: OST1

194. Dolichyl-diphosphooligosaccharide:protein-L-asparagine oligopolysaccharidotransferase (reversible) (No3)
   0.024172 prot_W0TGP4 + pmet_r_1173_REV -> dolichyl diphosphooligosaccharide + protein asparagine  (cytoplasm)
   Genes: OST2

195. Dolichyl-diphosphooligosaccharide:protein-L-asparagine oligopolysaccharidotransferase (reversible) (No4)
   0.024172 prot_W0TGM5 + pmet_r_1173_REV -> dolichyl diphosphooligosaccharide + protein asparagine  (cytoplasm)
   Genes: OST3

196. Dolichyl-diphosphooligosaccharide:protein-L-asparagine oligopolysaccharidotransferase (reversible) (No5)
   0.024172 prot_W0TCS6 + pmet_r_1173_REV -> dolichyl diphosphooligosaccharide + protein asparagine  (cytoplasm)
   Genes: OST6

197. Dolichyl-diphosphooligosaccharide:protein-L-asparagine oligopolysaccharidotransferase (reversible) (No6)
   0.024172 prot_W0T9E3 + pmet_r_1173_REV -> dolichyl diphosphooligosaccharide + protein asparagine  (cytoplasm)
   Genes: STT3

198. Dolichyl-diphosphooligosaccharide:protein-L-asparagine oligopolysaccharidotransferase (reversible) (No7)
   0.024172 prot_W0TG08 + pmet_r_1173_REV -> dolichyl diphosphooligosaccharide + protein asparagine  (cytoplasm)
   Genes: WBP1

199. Dolichyl-diphosphooligosaccharide:protein-L-asparagine oligopolysaccharidotransferase (No2)
   pmet_r_1173 + 0.024172 prot_W0T4N6 -> dolichyl diphosphate + glycoprotein with the oligosaccharide chain attached by N-glycosyl linkage to protein L-asparagine + H+  (cytoplasm)
   Genes: OST1

200. Dolichyl-diphosphooligosaccharide:protein-L-asparagine oligopolysaccharidotransferase (No3)
   pmet_r_1173 + 0.024172 prot_W0TGP4 -> dolichyl diphosphate + glycoprotein with the oligosaccharide chain attached by N-glycosyl linkage to protein L-asparagine + H+  (cytoplasm)
   Genes: OST2

201. Dolichyl-diphosphooligosaccharide:protein-L-asparagine oligopolysaccharidotransferase (No4)
   pmet_r_1173 + 0.024172 prot_W0TGM5 -> dolichyl diphosphate + glycoprotein with the oligosaccharide chain attached by N-glycosyl linkage to protein L-asparagine + H+  (cytoplasm)
   Genes: OST3

202. Dolichyl-diphosphooligosaccharide:protein-L-asparagine oligopolysaccharidotransferase (No5)
   pmet_r_1173 + 0.024172 prot_W0TCS6 -> dolichyl diphosphate + glycoprotein with the oligosaccharide chain attached by N-glycosyl linkage to protein L-asparagine + H+  (cytoplasm)
   Genes: OST6

203. Dolichyl-diphosphooligosaccharide:protein-L-asparagine oligopolysaccharidotransferase (No6)
   pmet_r_1173 + 0.024172 prot_W0T9E3 -> dolichyl diphosphate + glycoprotein with the oligosaccharide chain attached by N-glycosyl linkage to protein L-asparagine + H+  (cytoplasm)
   Genes: STT3

204. Dolichyl-diphosphooligosaccharide:protein-L-asparagine oligopolysaccharidotransferase (No7)
   pmet_r_1173 + 0.024172 prot_W0TG08 -> dolichyl diphosphate + glycoprotein with the oligosaccharide chain attached by N-glycosyl linkage to protein L-asparagine + H+  (cytoplasm)
   Genes: WBP1

205. ferrocytochrome-c:hydrogen-peroxide oxidoreductase (No1)
   2 ferrocytochrome c [mitochondrion] + 2 H+ [mitochondrion] + hydrogen peroxide [mitochondrion] + 2.7778e-07 prot_W0TFP1 [cytoplasm] -> 2 ferricytochrome c [mitochondrion] + 2 H2O [mitochondrion]
   Genes: CCP1

206. ferrocytochrome-c:hydrogen-peroxide oxidoreductase (reversible) (No1)
   2 ferricytochrome c [mitochondrion] + 2 H2O [mitochondrion] + 3.268e-10 prot_W0TFP1 [cytoplasm] -> 2 ferrocytochrome c [mitochondrion] + 2 H+ [mitochondrion] + hydrogen peroxide [mitochondrion]
   Genes: CCP1

207. homocitrate[c]<=>homoisocitrate[c] (No1)
   homocitrate + 0.00011111 prot_W0T899 -> homoisocitrate  (cytoplasm)
   Genes: LYS4

208. homocitrate[c]<=>homoisocitrate[c] (reversible) (No1)
   homoisocitrate + 0.00011111 prot_W0T899 -> homocitrate  (cytoplasm)
   Genes: LYS4

209. UDP-glucose:D-glucose-6-phosphate 1-alpha-D-glucosyltransferase (No1)
   D-glucose 6-phosphate + UDP-D-glucose + 3.8052e-05 prot_W0THS9 -> alpha,alpha-trehalose 6-phosphate + 3 H+ + UDP  (cytoplasm)
   Genes: TPS1

210. UDP-glucose:D-glucose-6-phosphate 1-alpha-D-glucosyltransferase (reversible) (No1)
   alpha,alpha-trehalose 6-phosphate + 3 H+ + UDP + 3.8052e-05 prot_W0THS9 -> D-glucose 6-phosphate + UDP-D-glucose  (cytoplasm)
   Genes: TPS1